Glycine, serine, alanine, and threonine metabolism in Streptococcus agalactiae BSU165
Subsystem of AGORA2 Streptococcus agalactiae BSU165, a genome-scale metabolic model of Streptococcus agalactiae BSU165, version 2.01. It holds 17 reactions and 20 genes.

1. O3-Acetyl-L-serine acetate-lyase (adding 3,4-dihydroxypyridin-1-yl) (ALSAR)
   3,4-Dihydroxypyridine + O-Acetyl-L-serine ⇌ 3-(3,4-Dihydroxypyridin-1-yl)-L-alanine + Acetate + 2 H+  (cytosol)
   Genes: SAG0106_RS112385 or WP_000262516.1

2. aspartate kinase, irreversible (ASPKi)
   L-aspartate + ATP → 4-Phospho-L-aspartate + ADP  (cytosol)
   Genes: 1154831.3.1285.peg

3. aspartate-semialdehyde dehydrogenase (ASAD), EC 1.2.1.11
   L-Aspartate 4-semialdehyde + NADP+ + phosphate ⇌ 4-Phospho-L-aspartate + H+ + NADPH  (cytosol)
   Genes: 1154831.3.1906_2.peg

4. choline dehydrogenase (CHOLD), EC 1.1.1.-, 1.1.1.1
   Choline + NAD+ → betaine aldehyde + H+ + NADH  (cytosol)
   Genes: QOR44_RS07990 or SAG0106_RS116085 or SAG0106_RS116090 or SAG0106_RS117040

5. glycine cleavage complex (GCCb), EC 2.1.2.10
   S-Aminomethyldihydrolipoylprotein + 5,6,7,8-Tetrahydrofolate → Dihydrolipolprotein + 5,10-Methylenetetrahydrofolate + Ammonium  (cytosol)
   Genes: WP_000686114.1 or SAG0106_RS115960

6. Glycine Hydroxymethyltransferase, Reversible (GHMT2r), EC 2.1.2.1
   L-serine + 5,6,7,8-Tetrahydrofolate ⇌ Glycine + H2O + 5,10-Methylenetetrahydrofolate  (cytosol)
   Genes: 1154831.3.1925.peg

7. Threonine Aldolase (THRAr), EC 4.1.2.5
   L-threonine ⇌ Acetaldehyde + Glycine  (cytosol)
   Genes: 1154831.3.368.peg

8. glycerate dehydrogenase (GLYD), EC 1.1.1.29
   H+ + 3-hydroxypyruvate + NADH ⇌ D-glycerate + NAD+  (cytosol)
   Genes: SAG0106_RS119225 or SAG0106_RS119225 or SAG0106_RS119225

9. Glycerate dehydrogenase (NADP) (GLYDy), EC 1.1.1.79, 1.1.1.81
   H+ + 3-hydroxypyruvate + NADPH ⇌ D-glycerate + NADP+  (cytosol)
   Genes: SAG0106_RS119225 or SAG0106_RS119225

10. homoserine dehydrogenase (NADH) (HSDx), EC 1.1.1.3
   L-homoserine + NAD+ ⇌ L-Aspartate 4-semialdehyde + H+ + NADH  (cytosol)
   Genes: 1154831.3.1970.peg

11. homoserine dehydrogenase (NADPH) (HSDy), EC 1.1.1.3
   L-homoserine + NADP+ ⇌ L-Aspartate 4-semialdehyde + H+ + NADPH  (cytosol)
   Genes: 1154831.3.1970.peg

12. homoserine kinase (HSK), EC 2.7.1.39
   ATP + L-homoserine → ADP + H+ + O-phosphonato-L-homoserine(2-)  (cytosol)
   Genes: 1154831.3.1969_6.peg

13. Threonine Synthase (THRS), EC 4.2.3.1
   H2O + O-phosphonato-L-homoserine(2-) → phosphate + L-threonine  (cytosol)
   Genes: 1154831.3.1233.peg

14. L-Threonine Deaminase (THRD_L), EC 4.3.1.19
   L-threonine → 2-Oxobutanoate + Ammonium  (cytosol)

15. 3-Phospho-D-glycerateNAD+ 2-oxidoreductase (PGCDr), EC 1.1.1.95
   3-Phospho-D-glycerate + NAD+ ⇌ 3-phosphonatooxypyruvate(3-) + H+ + NADH  (cytosol)
   Genes: 1154831.3.537.peg or 1154831.3.538.peg

16. Phosphoserine Transaminase (PSERT), EC 2.6.1.52
   3-phosphonatooxypyruvate(3-) + L-glutamate → 2-Oxoglutarate + O-Phospho-L-serine  (cytosol)
   Genes: 1154831.3.535_2.peg

17. Phosphoserine Phosphatase (L-Serine) (PSP_L), EC 3.1.3.3
   H2O + O-Phospho-L-serine → phosphate + L-serine  (cytosol)
   Genes: 1154831.3.1605_4.peg